One subsystem of Lactobacillus selangorensis strain ATCC BAA-66 (Tjmoutinho/Lactobacillus), a genome-scale metabolic model of Lactobacillus selangorensis: 10 reactions and 12 genes.
The model file names no subsystems; reactions are grouped by the subsystem or pathway that their identifiers have in BiGG, VMH, KEGG or MetaCyc, so a group may be only a fragment of its pathway.

1. UTP:D-Tagatose 6-phosphate 1-phosphotransferase, EC 2.7.1.11
   UTP + D-Tagatose 6-phosphate <-> UDP + H+ + D-Tagatose 1,6-biphosphate  (cytosol)
   Genes: 81857_._3_._peg_._1141

2. CTP:D-Tagatose 6-phosphate 1-phosphotransferase, EC 2.7.1.11
   CTP + D-Tagatose 6-phosphate <-> H+ + CDP + D-Tagatose 1,6-biphosphate  (cytosol)
   Genes: 81857_._3_._peg_._1141

3. ATP:D-tagatose-6-phosphate 1-phosphotransferase, EC 2.7.1.11, 2.7.1.144, 2.7.1.56
   ATP + D-Tagatose 6-phosphate <-> ADP + H+ + D-Tagatose 1,6-biphosphate  (cytosol)
   Genes: (81857_._3_._peg_._1191 or 81857_._3_._peg_._305) or 81857_._3_._peg_._318 or 81857_._3_._peg_._1141 or 81857_._3_._peg_._173

4. ITP:D-Tagatose 6-phosphate 1-phosphotransferase, EC 2.7.1.11
   ITP + D-Tagatose 6-phosphate <-> H+ + IDP + D-Tagatose 1,6-biphosphate  (cytosol)
   Genes: 81857_._3_._peg_._1141

5. D-tagatose 1,6-bisphosphate D-glyceraldehyde-3-phosphate-lyase (glycerone-phosphate-forming), EC 4.1.2.40
   D-Tagatose 1,6-biphosphate <-> Glycerone-phosphate + Glyceraldehyde3-phosphate  (cytosol)
   Genes: 81857_._3_._peg_._147

6. UDPglucose 4-epimerase, EC 5.1.3.2
   UDP-glucose <-> UDP-galactose  (cytosol)
   Genes: 81857_._3_._peg_._458

7. UDP-D-galactopyranose furanomutase, EC 5.4.99.9
   UDP-galactose <-> UDP-D-galacto-1,4-furanose  (cytosol)
   Genes: 81857_._3_._peg_._722

8. UTP:alpha-D-galactose-1-phosphate uridylyltransferase, EC 2.7.7.10
   UTP + D-Galactose 1-phosphate <-> PPi + UDP-galactose  (cytosol)
   Genes: 81857_._3_._peg_._171 or 81857_._3_._peg_._1885

9. sucrose glucohydrolase, EC 3.2.1.10, 3.2.1.20, 3.2.1.48
   H2O + Sucrose -> D-Glucose + D-Fructose  (cytosol)
   Genes: 81857_._3_._peg_._1067 or 81857_._3_._peg_._1069

10. ATP:D-galactose 1-phosphotransferase, EC 2.7.1.6
   ATP + Galactose <-> ADP + H+ + D-Galactose 1-phosphate  (cytosol)
   Genes: 81857_._3_._peg_._173

Genes: 81857_._3_._peg_._1141, 81857_._3_._peg_._1191, 81857_._3_._peg_._305, 81857_._3_._peg_._318, 81857_._3_._peg_._173, 81857_._3_._peg_._458, 81857_._3_._peg_._147, 81857_._3_._peg_._1067, 81857_._3_._peg_._1069, 81857_._3_._peg_._722, 81857_._3_._peg_._171, 81857_._3_._peg_._1885

Subsystem: Galactose metabolism